A KEGG organism pathway
Organism: Salmonella enterica subsp. enterica serovar Typhimurium U288 (Prokaryotes > Bacteria > Enterobacteria > Salmonella)
Genes are placed on KEGG's reference pathway by orthology. The organism may not use every step.
Only part of this genome's gene assignments is listed here.

[Reaction sequence 1]
1. L-Arginine => N2-Succinyl-L-arginine. Succinyl-CoA + L-Arginine <=> CoA + N2-Succinyl-L-arginine (R00832, EC 2.3.1.109). Catalysed by arginine N-succinyltransferase: STU288_02845.
2. N2-Succinyl-L-arginine => N2-Succinyl-L-ornithine. N2-Succinyl-L-arginine + 2 H2O <=> N2-Succinyl-L-ornithine + CO2 + 2 Ammonia (R04189, EC 3.5.3.23). Catalysed by succinylarginine dihydrolase: STU288_02855.
3. N2-Succinyl-L-ornithine => N-Succinyl-L-glutamate 5-semialdehyde. N2-Succinyl-L-ornithine + 2-Oxoglutarate <=> N-Succinyl-L-glutamate 5-semialdehyde + L-Glutamate (R04217, EC 2.6.1.81). Catalysed by succinylornithine aminotransferase: STU288_02840.
4. N-Succinyl-L-glutamate 5-semialdehyde => N-Succinyl-L-glutamate. N-Succinyl-L-glutamate 5-semialdehyde + NAD+ + H2O <=> N-Succinyl-L-glutamate + NADH + H+ (R05049, EC 1.2.1.71). Catalysed by succinylglutamic semialdehyde dehydrogenase: astD (STU288_02850).
5. N-Succinyl-L-glutamate => L-Glutamate. N-Succinyl-L-glutamate + H2O <=> L-Glutamate + Succinate (R00411, EC 3.5.1.96). Catalysed by succinylglutamate desuccinylase: STU288_02860.

[Reaction sequence 2]
1. L-Arginine => Agmatine. L-Arginine <=> Agmatine + CO2 (R00566, EC 4.1.1.19). Catalysed by arginine decarboxylase: STU288_21575; arginine decarboxylase: STU288_15625.
2. Agmatine => Putrescine. Agmatine + H2O <=> Putrescine + Urea (R01157, EC 3.5.3.11). Catalysed by agmatinase: STU288_15575.
3. New starting compound: S-Adenosyl-L-methionine => S-Adenosylmethioninamine. S-Adenosyl-L-methionine + H+ <=> S-Adenosylmethioninamine + CO2 (R00178, EC 4.1.1.50). Catalysed by S-adenosylmethionine decarboxylase: STU288_00835.
4. S-Adenosylmethioninamine + Putrescine => Spermidine. S-Adenosylmethioninamine + Putrescine <=> 5'-Methylthioadenosine + Spermidine (R01920, EC 2.5.1.16). Catalysed by spermidine synthase: STU288_00840.

[Reaction sequence 3]
1. L-Glutamate => L-Glutamyl 5-phosphate. ATP + L-Glutamate <=> ADP + L-Glutamyl 5-phosphate (R00239, EC 2.7.2.11). Catalysed by glutamate 5-kinase: STU288_13110.
2. L-Glutamyl 5-phosphate => L-Glutamate 5-semialdehyde. L-Glutamate 5-semialdehyde + Orthophosphate + NADP+ <=> L-Glutamyl 5-phosphate + NADPH + H+ (R03313, EC 1.2.1.41). Catalysed by glutamate-5-semialdehyde dehydrogenase: proA (STU288_13105).
3. L-Glutamate 5-semialdehyde <=> (S)-1-Pyrroline-5-carboxylate. L-Glutamate 5-semialdehyde <=> (S)-1-Pyrroline-5-carboxylate + H2O (R03314). Non-enzymatic.
4. (S)-1-Pyrroline-5-carboxylate <=> L-Proline. L-Proline + NADP+ <=> (S)-1-Pyrroline-5-carboxylate + NADPH + H+ (R01251, EC 1.5.1.2). Catalysed by pyrroline-5-carboxylate reductase: STU288_12460.

[Reaction sequence 4]
1. L-Proline => (S)-1-Pyrroline-5-carboxylate. L-Proline + Quinone <=> (S)-1-Pyrroline-5-carboxylate + Hydroquinone (R01253, EC 1.5.5.2). Catalysed by RHH-type transcriptional regulator, proline utilization regulon repressor / proline dehydrogenase / delta 1-pyrroline-5-carboxylate dehydrogenase: putA (STU288_01945).
2. (S)-1-Pyrroline-5-carboxylate <=> L-Glutamate 5-semialdehyde. L-Glutamate 5-semialdehyde <=> (S)-1-Pyrroline-5-carboxylate + H2O (R03314). Non-enzymatic.
3. L-Glutamate 5-semialdehyde => L-Glutamate. L-Glutamate 5-semialdehyde + NADP+ + H2O <=> L-Glutamate + NADPH + H+ (R13148, EC 1.2.1.88). Catalysed by RHH-type transcriptional regulator, proline utilization regulon repressor / proline dehydrogenase / delta 1-pyrroline-5-carboxylate dehydrogenase: putA.

[Further reactions]
- (S)-1-Pyrroline-5-carboxylate <=> L-Proline. L-Proline + NAD+ <=> (S)-1-Pyrroline-5-carboxylate + NADH + H+ (R01248, EC 1.5.1.2). Catalysed by pyrroline-5-carboxylate reductase: STU288_12460.
- L-Ornithine => Putrescine. L-Ornithine <=> Putrescine + CO2 (R00670, EC 4.1.1.17). Catalysed by ornithine decarboxylase: STU288_10900, STU288_15760.
- 4-Aminobutyraldehyde => 4-Aminobutanoate. 4-Aminobutyraldehyde + NAD+ + H2O <=> 4-Aminobutanoate + NADH + H+ (R02549, EC 1.2.1.19). Catalysed by aminobutyraldehyde dehydrogenase: STU288_04335.
- Putrescine => N-Acetylputrescine. Acetyl-CoA + Putrescine <=> CoA + N-Acetylputrescine (R01154, EC 2.3.1.57). Catalysed by diamine N-acetyltransferase: STU288_03825.
- Putrescine => 4-Aminobutyraldehyde. Putrescine + 2-Oxoglutarate <=> 4-Aminobutyraldehyde + L-Glutamate (R01155, EC 2.6.1.82). Catalysed by putrescine aminotransferase: STU288_16300.
- Creatinine => N-Methylhydantoin. Creatinine + H2O <=> N-Methylhydantoin + Ammonia (R02922, EC 3.5.4.21). Catalysed by cytosine/creatinine deaminase: STU288_16880.
- L-Glutamate 5-semialdehyde => L-Glutamate. L-Glutamate 5-semialdehyde + NAD+ + H2O <=> L-Glutamate + NADH + H+ (R00245, EC 1.2.1.88). Catalysed by RHH-type transcriptional regulator, proline utilization regulon repressor / proline dehydrogenase / delta 1-pyrroline-5-carboxylate dehydrogenase: putA.
- (S)-1-Pyrroline-5-carboxylate => L-Glutamate. (S)-1-Pyrroline-5-carboxylate + NAD+ + 2 H2O <=> L-Glutamate + NADH + H+ (R00707, EC 1.2.1.88). Catalysed by RHH-type transcriptional regulator, proline utilization regulon repressor / proline dehydrogenase / delta 1-pyrroline-5-carboxylate dehydrogenase: putA.
- L-1-Pyrroline-3-hydroxy-5-carboxylate => Hydroxyproline. Hydroxyproline + NAD+ <=> L-1-Pyrroline-3-hydroxy-5-carboxylate + NADH + H+ (R03291, EC 1.5.1.2). Catalysed by pyrroline-5-carboxylate reductase: STU288_12460.
- L-1-Pyrroline-3-hydroxy-5-carboxylate => Hydroxyproline. Hydroxyproline + NADP+ <=> L-1-Pyrroline-3-hydroxy-5-carboxylate + NADPH + H+ (R03293, EC 1.5.1.2). Catalysed by pyrroline-5-carboxylate reductase: STU288_12460.
- L-4-Hydroxyglutamate semialdehyde => L-erythro-4-Hydroxyglutamate. L-erythro-4-Hydroxyglutamate + NADH + H+ <=> L-4-Hydroxyglutamate semialdehyde + NAD+ + H2O (R05051, EC 1.2.1.88). Catalysed by RHH-type transcriptional regulator, proline utilization regulon repressor / proline dehydrogenase / delta 1-pyrroline-5-carboxylate dehydrogenase: putA.
- L-erythro-4-Hydroxyglutamate => (4R)-4-Hydroxy-2-oxoglutarate. L-erythro-4-Hydroxyglutamate + 2-Oxoglutarate <=> (4R)-4-Hydroxy-2-oxoglutarate + L-Glutamate (R05052, EC 2.6.1.1). Catalysed by aspartate aminotransferase: STU288_09615.
- L-1-Pyrroline-3-hydroxy-5-carboxylate => L-erythro-4-Hydroxyglutamate. L-1-Pyrroline-3-hydroxy-5-carboxylate + NAD+ + 2 H2O <=> L-erythro-4-Hydroxyglutamate + NADH + H+ (R04444, EC 1.2.1.88). Catalysed by RHH-type transcriptional regulator, proline utilization regulon repressor / proline dehydrogenase / delta 1-pyrroline-5-carboxylate dehydrogenase: putA.
- L-1-Pyrroline-3-hydroxy-5-carboxylate => L-erythro-4-Hydroxyglutamate. L-1-Pyrroline-3-hydroxy-5-carboxylate + NADP+ + 2 H2O <=> L-erythro-4-Hydroxyglutamate + NADPH + H+ (R04445, EC 1.2.1.88). Catalysed by RHH-type transcriptional regulator, proline utilization regulon repressor / proline dehydrogenase / delta 1-pyrroline-5-carboxylate dehydrogenase: putA.
- Peptide => L-Proline. Peptide + H2O <=> L-Proline + Peptide (R00135, EC 3.4.11.5). Catalysed by proline iminopeptidase: STU288_03220.

This pathway is Arginine and proline metabolism - Salmonella enterica subsp. enterica serovar Typhimurium U288.
KEGG pathway setu00330
Class: Metabolism > Amino acid metabolism

[Modules complete in this genome]
- Polyamine biosynthesis, arginine => agmatine => putrescine => spermidine (M00133)
- Proline biosynthesis, glutamate => proline (M00015)
- Arginine succinyltransferase pathway, arginine => glutamate (M00879)
- Proline degradation, proline => glutamate (M00970)
